One subsystem of SRR9220508.asm1 (Gibbons-Lab/2021_microbiome_course_data), a genome-scale metabolic model of an organism or community that the file does not name: 22 reactions and 28 genes.
The model file names no subsystems; reactions are grouped by the subsystem or pathway that their identifiers have in BiGG, VMH, KEGG or MetaCyc, so a group may be only a fragment of its pathway.

1. Alkaline phosphatase (Dihydroneopterin)
   2-Amino-4-hydroxy-6-(erythro-1,2,3-trihydroxypropyl)dihydropteridine triphosphate + 3 H2O -> Dihydroneopterin + 2 H+ + 3 Phosphate  (cytosol)
   Genes: k141_167_113

2. GTP cyclohydrolase II
   GTP + 3 H2O -> 2 5 Diamino 6 hydroxy 4 5 phosphoribosylamino pyrimidine + Formate + 2 H+ + Diphosphate  (cytosol)
   Genes: k141_80_79

3. ATP:GTP 3'-diphosphotransferase, EC 2.7.6.5
   ATP + GTP -> AMP + Guanosine 3'-diphosphate 5'-triphosphate + H+  (cytosol)
   Genes: k141_108_26
   Rhea 22088, 22089; KEGG R00429; MetaNetX MNXR100457

4. Hydroxymethylpyrimidine kinase (ATP)
   4-Amino-5-hydroxymethyl-2-methylpyrimidine + ATP -> 4-Amino-2-methyl-5-phosphomethylpyrimidine + ADP + H+  (cytosol)
   Genes: k141_111_151

5. 6-hydroxymethyl-dihydropterin pyrophosphokinase
   6-hydroxymethyl dihydropterin + ATP -> 6-hydroxymethyl-dihydropterin pyrophosphate + AMP + H+  (cytosol)
   Genes: k141_129_314

6. Lipoate-ATP adenylate transferase
   ATP + H+ + Lipoate -> Lipoyl-AMP + Diphosphate  (cytosol)
   Genes: k141_129_157

7. Nicotinamide ribonucleotide phosphohydrolase
   H2O + NMN -> Phosphate + N Ribosylnicotinamide  (cytosol)
   Genes: k141_79_75

8. Purine-nucleoside phosphorylase
   Phosphate + N Ribosylnicotinamide <-> Nicotinamide + Alpha-D-Ribose 1-phosphate + H+  (cytosol)
   Genes: k141_129_155

9. Nucleotide phosphatase
   Nicotinate D-ribonucleoside + Phosphate <-> Nicotinate + Alpha-D-Ribose 1-phosphate + H+  (cytosol)
   Genes: k141_129_155

10. Pantothenate synthase
   Beta-Alanine + ATP + (R)-Pantoate -> AMP + (R)-Pantothenate + Diphosphate + H+  (cytosol)
   Genes: k141_129_306

11. Phosphopantothenate-cysteine ligase
   D-4'-Phosphopantothenate + CTP + L-Cysteine -> N-((R)-4-Phosphopantothenoyl)-L-cysteine + CMP + Diphosphate + H+  (cytosol)
   Genes: k141_108_57

12. Pyridoxal kinase
   ATP + Pyridoxal -> ADP + Pyridoxal 5'-phosphate + H+  (cytosol)
   Genes: k141_111_151

13. Riboflavin synthase
   4-(1-D-Ribitylamino)-5-aminouracil + 3,4-dihydroxy-2-butanone 4-phosphate -> 6,7-Dimethyl-8-(1-D-ribityl)lumazine + 2 H2O + Phosphate  (cytosol)
   Genes: k141_167_81

14. Staphyloferrin A Mediated Iron Acquisition
   Fe2+ + Staphyloferrin A <-> Iron bound extracellular staphyloferrin A  (extracellular space)
   Genes: k141_80_97 and k141_86_7 and k141_86_9

15. Staphyloferrin B Mediated Iron Acquisition
   Fe2+ + Staphyloferrin B <-> Iron bound extracellular staphyloferrin B  (extracellular space)
   Genes: k141_80_97 and k141_86_7 and k141_86_9

16. Superoxide dismutase
   2 Superoxide anion + 2 H+ -> Hydrogen peroxide + O2  (cytosol)
   Genes: k141_79_39

17. Hydrogen peroxide reductase (thioredoxin), EC 1.11.1.15, 1.11.1.16
   Hydrogen peroxide + Reduced thioredoxin -> 2 H2O + Oxidized thioredoxin  (cytosol)
   Genes: k141_104_17 or k141_65_82 or k141_86_26 or (k141_104_17 and k141_138_29) or (k141_104_17 and k141_86_26) or (k141_123_6 and k141_138_29) or (k141_138_29 and k141_62_7) or (k141_104_17 and k141_86_26 and k141_86_27) or (k141_123_6 and k141_86_26 and k141_86_27)
   MetaNetX MNXR104815

18. Thiazole phosphate synthesis
   ATP + L-Cysteine + 1-deoxy-D-xylulose 5-phosphate + L-Tyrosine -> 4-Hydroxy-benzyl alcohol + 4-Methyl-5-(2-phosphoethyl)-thiazole + L-Alanine + AMP + CO2 + H2O + Diphosphate + H+  (cytosol)
   Genes: k141_138_83

19. Uroporphyrinogen methyltransferase
   2 S-Adenosyl-L-methionine + Uroporphyrinogen III -> 2 S-Adenosyl-L-homocysteine + Dihydrosirohydrochlorin + H+  (cytosol)
   Genes: k141_30_165

20. Glycine-cleavage complex
   GcvH N6-(lipoyl)lysine + Glycine + H+ -> CO2 + S-Aminomethyldihydrolipoylprotein (gcvH)  (cytosol)
   Genes: k141_80_252 and k141_80_253

21. Glycine cleavage complex
   S-Aminomethyldihydrolipoylprotein (gcvH) + 5,6,7,8-Tetrahydrofolate -> Dihydrolipolprotein (gcvH) + 5,10-Methylenetetrahydrofolate + Ammonium  (cytosol)
   Genes: k141_80_251 and k141_80_252

22. Glycine-cleavage complex
   Dihydrolipolprotein (gcvH) + NAD+ <-> GcvH N6-(lipoyl)lysine + H+ + NADH  (cytosol)
   Genes: k141_129_288 and k141_80_252

Subsystem: Cofactor and Prosthetic Group Metabolism